AGORA2 Bacteroides vulgatus ERR2221267: Methionine and cysteine metabolism
Organism: Bacteroides vulgatus ERR2221267
15 reactions and 17 genes.

1. S-adenosylhomocysteine nucleosidase reversible (AHCYSNS_r), EC 3.2.2.9
   S-Adenosyl-L-homocysteine + H2O ⇌ Adenine + S-Ribosyl-L-homocysteine  (cytosol)
   Genes: ERR2221267.contigs.RAST.CDS.2633 and ERR2221267.contigs.RAST.CDS.2633

2. S-ribosylhomocysteine cleavage enzyme (RHCCE), EC 4.4.1.21
   S-Ribosyl-L-homocysteine → 4,5-dihydroxy-2,3-pentanedione + L-homocysteine  (cytosol)
   Genes: ERR2221267.contigs.RAST.CDS.2634

3. O-Acetyl-L-homoserine acetate-lyase (AHSERL3), EC 2.5.1.49
   O-Acetyl-L-homoserine + Reduced thioredoxin + thiosulfate(2-) ⇌ Acetate + H+ + L-homocysteine + Sulfite + Oxidized thioredoxin  (cytosol)
   Genes: ERR2221267.contigs.RAST.CDS.3456 or ERR2221267.contigs.RAST.CDS.1707

4. cysteine synthase (Thiosulfate) (CYSS3r), EC 2.5.1.47
   O-Acetyl-L-serine + Reduced thioredoxin + thiosulfate(2-) ⇌ Acetate + L-cysteine + H+ + Sulfite + Oxidized thioredoxin  (cytosol)
   Genes: ERR2221267.contigs.RAST.CDS.1293 or ERR2221267.contigs.RAST.CDS.696

5. Cysteine Desulfhydrase (CYSDS), EC 4.4.1.1
   L-cysteine + H2O → Hydrogen sulfide + Ammonium + Pyruvate  (cytosol)
   Genes: ERR2221267.contigs.RAST.CDS.1196 or ERR2221267.contigs.RAST.CDS.1799

6. O-acetylhomoserine (thiol)-lyase (AHSERL2), EC 2.5.1.49
   O-Acetyl-L-homoserine + Hydrogen sulfide → Acetate + H+ + L-homocysteine  (cytosol)
   Genes: ERR2221267.contigs.RAST.CDS.1707 or ERR2221267.contigs.RAST.CDS.3456

7. 5-MethyltetrahydrofolateL-homocysteine S-methyltransferase (METSr), EC 2.1.1.13
   5-Methyltetrahydrofolate + L-homocysteine ⇌ H+ + L-methionine + 5,6,7,8-Tetrahydrofolate  (cytosol)
   Genes: (ERR2221267.contigs.RAST.CDS.3924 or ERR2221267.contigs.RAST.CDS.4216) or ERR2221267.contigs.RAST.CDS.2357

8. Methionine Adenosyltransferase (METAT), EC 2.5.1.6
   ATP + H2O + L-methionine → S-Adenosyl-L-methionine + phosphate + Diphosphate  (cytosol)
   Genes: ERR2221267.contigs.RAST.CDS.1599

9. L-methionine-S-oxide reductase, reversible (METSOXR1r), EC 1.8.4.13, 1.8.4.14
   L-Methionine Sulfoxide + Reduced thioredoxin ⇌ H2O + L-methionine + Oxidized thioredoxin  (cytosol)
   Genes: ERR2221267.contigs.RAST.CDS.1736

10. cysteine synthase (CYSS), EC 2.5.1.47
   O-Acetyl-L-serine + Hydrogen sulfide → Acetate + L-cysteine + H+  (cytosol)
   Genes: ERR2221267.contigs.RAST.CDS.1293 or ERR2221267.contigs.RAST.CDS.696

11. O-succinylhomoserine lyase (H2S), irreversible (SHSL2), EC 4.2.99.9
   Hydrogen sulfide + O-Succinyl-L-homoserine → H+ + L-homocysteine + Succinate  (cytosol)
   Genes: ERR2221267.contigs.RAST.CDS.1707 or ERR2221267.contigs.RAST.CDS.3456

12. cystathionine b-lyase (CYSTL), EC 4.4.1.8
   L-cystathionine + H2O → L-homocysteine + Ammonium + Pyruvate  (cytosol)
   Genes: ERR2221267.contigs.RAST.CDS.1799 or ERR2221267.contigs.RAST.CDS.1196

13. homoserine O-succinyltransferase (HSST), EC 2.3.1.46
   L-homoserine + Succinyl-CoA → CoA + O-Succinyl-L-homoserine  (cytosol)
   Genes: ERR2221267.contigs.RAST.CDS.1765

14. Serine acetyltransferase (EC 2.3.1.30) (SERATi)
   Acetyl-CoA + L-serine → O-Acetyl-L-serine + CoA  (cytosol)
   Genes: ERR2221267.contigs.RAST.CDS.3131 or ERR2221267.contigs.RAST.CDS.697

15. L-Serine Ammonia-Lyase Ec:4.3.1.17 (r0060)
   L-serine → Ammonium + Pyruvate  (cytosol)
   Genes: ERR2221267.contigs.RAST.CDS.3432 and ERR2221267.contigs.RAST.CDS.3432

Genes: ERR2221267.contigs.RAST.CDS.2633, ERR2221267.contigs.RAST.CDS.1707, ERR2221267.contigs.RAST.CDS.3456, ERR2221267.contigs.RAST.CDS.1196, ERR2221267.contigs.RAST.CDS.1799, ERR2221267.contigs.RAST.CDS.1293, ERR2221267.contigs.RAST.CDS.696, ERR2221267.contigs.RAST.CDS.1765, ERR2221267.contigs.RAST.CDS.1599, ERR2221267.contigs.RAST.CDS.1736, ERR2221267.contigs.RAST.CDS.3924, ERR2221267.contigs.RAST.CDS.4216, ERR2221267.contigs.RAST.CDS.2357, ERR2221267.contigs.RAST.CDS.2634, ERR2221267.contigs.RAST.CDS.3131, ERR2221267.contigs.RAST.CDS.697, ERR2221267.contigs.RAST.CDS.3432